RNA polymerase - Clostridioides difficile R20291
KEGG pathway cdl03020
Organism: Clostridioides difficile R20291 (Prokaryotes > Bacteria > Clostridia > Clostridioides)
Genes are placed on KEGG's reference pathway by orthology. The organism may not use every step.
Class: Genetic Information Processing > Transcription

Genes:
* rpoB (CDR20291_0060): DNA-directed RNA polymerase beta chain [K03043; EC 2.7.7.6]
* rpoC (CDR20291_0061): DNA-directed RNA polymerase beta' chain [K03046; EC 2.7.7.6]
* rpoA (CDR20291_0096): DNA-directed RNA polymerase alpha chain [K03040; EC 2.7.7.6]
* rpoZ (CDR20291_2474): DNA-directed RNA polymerase omega chain [K03060; EC 2.7.7.6]
